# Biosynthesis of secondary metabolites - Halopiger xanaduensis (part 1 of 2)
KEGG pathway hxa01110
Organism: Halopiger xanaduensis (Prokaryotes > Archaea > Methanobacteriota > Halopiger)
The steps and any description are KEGG's general ones. This genome's genes are matched to them by orthology.
Class: Pathway map

## Valine/isoleucine biosynthesis, pyruvate => valine / 2-oxobutanoate => isoleucine (module M00019, complete in this genome)
1. Pyruvate <=> (S)-2-Acetolactate. (S)-2-Acetolactate + CO2 <=> 2 Pyruvate (R00226, EC 2.2.1.6). Catalysed by acetolactate synthase I/II/III large subunit: Halxa_0395, Halxa_2392; acetolactate synthase I/III small subunit: Halxa_2393.
2. (S)-2-Acetolactate <=> 3-Hydroxy-3-methyl-2-oxobutanoic acid (R05071, EC 1.1.1.86). Catalysed by ketol-acid reductoisomerase: Halxa_2394.
3. 3-Hydroxy-3-methyl-2-oxobutanoic acid <=> (R)-2,3-Dihydroxy-3-methylbutanoate. (R)-2,3-Dihydroxy-3-methylbutanoate + NADP+ <=> 3-Hydroxy-3-methyl-2-oxobutanoic acid + NADPH + H+ (R04440, EC 1.1.1.86). Catalysed by ketol-acid reductoisomerase: Halxa_2394.
* Alternative to steps 2-3: (S)-2-Acetolactate => (R)-2,3-Dihydroxy-3-methylbutanoate. (R)-2,3-Dihydroxy-3-methylbutanoate + NADP+ <=> (S)-2-Acetolactate + NADPH + H+ (R04439, EC 1.1.1.86). Catalysed by ketol-acid reductoisomerase: Halxa_2394.
4. (R)-2,3-Dihydroxy-3-methylbutanoate <=> 3-Methyl-2-oxobutanoic acid. (R)-2,3-Dihydroxy-3-methylbutanoate <=> 3-Methyl-2-oxobutanoic acid + H2O (R04441, EC 4.2.1.9). Catalysed by dihydroxy-acid dehydratase: Halxa_2719.
5. 3-Methyl-2-oxobutanoic acid <=> L-Valine. L-Valine + 2-Oxoglutarate <=> 3-Methyl-2-oxobutanoic acid + L-Glutamate (R01214, EC 2.6.1.42). Catalysed by branched-chain amino acid aminotransferase: Halxa_2280, Halxa_3973.
6. New starting compound: 2-Oxobutanoate <=> (S)-2-Aceto-2-hydroxybutanoate. Pyruvate + 2-Oxobutanoate <=> (S)-2-Aceto-2-hydroxybutanoate + CO2 (R08648, EC 2.2.1.6). Catalysed by acetolactate synthase I/II/III large subunit: Halxa_0395, Halxa_2392; acetolactate synthase I/III small subunit: Halxa_2393.
7. (S)-2-Aceto-2-hydroxybutanoate <=> (R)-3-Hydroxy-3-methyl-2-oxopentanoate (R05069, EC 1.1.1.86). Catalysed by ketol-acid reductoisomerase: Halxa_2394.
8. (R)-3-Hydroxy-3-methyl-2-oxopentanoate <=> (R)-2,3-Dihydroxy-3-methylpentanoate. (R)-2,3-Dihydroxy-3-methylpentanoate + NADP+ <=> (R)-3-Hydroxy-3-methyl-2-oxopentanoate + NADPH + H+ (R05068, EC 1.1.1.86). Catalysed by ketol-acid reductoisomerase: Halxa_2394.
9. (R)-2,3-Dihydroxy-3-methylpentanoate <=> (S)-3-Methyl-2-oxopentanoic acid. (R)-2,3-Dihydroxy-3-methylpentanoate <=> (S)-3-Methyl-2-oxopentanoic acid + H2O (R05070, EC 4.2.1.9). Catalysed by dihydroxy-acid dehydratase: Halxa_2719.
10. (S)-3-Methyl-2-oxopentanoic acid <=> L-Isoleucine. L-Isoleucine + 2-Oxoglutarate <=> (S)-3-Methyl-2-oxopentanoic acid + L-Glutamate (R02199, EC 2.6.1.42). Catalysed by branched-chain amino acid aminotransferase: Halxa_2280, Halxa_3973.

## Histidine biosynthesis, PRPP => histidine (module M00026, complete in this genome)
1. 5-Phospho-alpha-D-ribose 1-diphosphate <=> 1-(5-Phospho-D-ribosyl)-ATP. 1-(5-Phospho-D-ribosyl)-ATP + Diphosphate <=> ATP + 5-Phospho-alpha-D-ribose 1-diphosphate (R01071, EC 2.4.2.17). Catalysed by ATP phosphoribosyltransferase: Halxa_1257.
2. 1-(5-Phospho-D-ribosyl)-ATP <=> Phosphoribosyl-AMP. 1-(5-Phospho-D-ribosyl)-ATP + H2O <=> Phosphoribosyl-AMP + Diphosphate (R04035, EC 3.6.1.31). Catalysed by phosphoribosyl-ATP pyrophosphohydrolase: Halxa_3425.
3. Phosphoribosyl-AMP <=> 5-(5-Phospho-D-ribosylaminoformimino)-1-(5-phosphoribosyl)-imidazole-4-carboxamide. Phosphoribosyl-AMP + H2O <=> 5-(5-Phospho-D-ribosylaminoformimino)-1-(5-phosphoribosyl)-imidazole-4-carboxamide (R04037, EC 3.5.4.19). Catalysed by phosphoribosyl-AMP cyclohydrolase: Halxa_1209.
4. 5-(5-Phospho-D-ribosylaminoformimino)-1-(5-phosphoribosyl)-imidazole-4-carboxamide <=> N-(5'-Phospho-D-1'-ribulosylformimino)-5-amino-1-(5''-phospho-D-ribosyl)-4-imidazolecarboxamide (R04640, EC 5.3.1.16). Catalysed by phosphoribosylformimino-5-aminoimidazole carboxamide ribotide isomerase: Halxa_1236.
5. N-(5'-Phospho-D-1'-ribulosylformimino)-5-amino-1-(5''-phospho-D-ribosyl)-4-imidazolecarboxamide <=> D-erythro-1-(Imidazol-4-yl)glycerol 3-phosphate. N-(5'-Phospho-D-1'-ribulosylformimino)-5-amino-1-(5''-phospho-D-ribosyl)-4-imidazolecarboxamide + L-Glutamine <=> D-erythro-1-(Imidazol-4-yl)glycerol 3-phosphate + 1-(5'-Phosphoribosyl)-5-amino-4-imidazolecarboxamide + L-Glutamate (R04558, EC 4.3.2.10). Catalysed by imidazole glycerol-phosphate synthase subunit HisF: Halxa_3307; imidazole glycerol-phosphate synthase subunit HisH: Halxa_2023.
6. D-erythro-1-(Imidazol-4-yl)glycerol 3-phosphate <=> 3-(Imidazol-4-yl)-2-oxopropyl phosphate. D-erythro-1-(Imidazol-4-yl)glycerol 3-phosphate <=> 3-(Imidazol-4-yl)-2-oxopropyl phosphate + H2O (R03457, EC 4.2.1.19). Catalysed by imidazoleglycerol-phosphate dehydratase: Halxa_1175.
7. 3-(Imidazol-4-yl)-2-oxopropyl phosphate <=> L-Histidinol phosphate. L-Histidinol phosphate + 2-Oxoglutarate <=> 3-(Imidazol-4-yl)-2-oxopropyl phosphate + L-Glutamate (R03243, EC 2.6.1.9). Catalysed by histidinol-phosphate aminotransferase: Halxa_2505.
8. L-Histidinol phosphate <=> L-Histidinol. L-Histidinol phosphate + H2O <=> L-Histidinol + Orthophosphate (R03013, EC 3.1.3.15). Catalysed by histidinol-phosphatase (PHP family): Halxa_2824.
9. L-Histidinol <=> L-Histidinal. L-Histidinol + NAD+ <=> L-Histidinal + NADH + H+ (R03012, EC 1.1.1.23). Catalysed by histidinol dehydrogenase: Halxa_3388.
10. L-Histidinal <=> L-Histidine. L-Histidinal + H2O + NAD+ <=> L-Histidine + NADH + H+ (R01163, EC 1.1.1.23). Catalysed by histidinol dehydrogenase: Halxa_3388.

## Tryptophan biosynthesis, chorismate => tryptophan (module M00023, complete in this genome)
1. Chorismate <=> Anthranilate. Chorismate + Ammonia <=> Anthranilate + Pyruvate + H2O (R00985, EC 4.1.3.27). Catalysed by anthranilate synthase component I: Halxa_1086, Halxa_3971; anthranilate synthase component II: Halxa_1087, Halxa_3972. Alternatively: Chorismate + L-Glutamine <=> Anthranilate + Pyruvate + L-Glutamate (R00986, EC 4.1.3.27). Catalysed by anthranilate synthase component I: Halxa_1086, Halxa_3971; anthranilate synthase component II: Halxa_1087, Halxa_3972.
2. Anthranilate <=> N-(5-Phospho-D-ribosyl)anthranilate. N-(5-Phospho-D-ribosyl)anthranilate + Diphosphate <=> Anthranilate + 5-Phospho-alpha-D-ribose 1-diphosphate (R01073, EC 2.4.2.18). Catalysed by anthranilate phosphoribosyltransferase: Halxa_1084, Halxa_1882.
3. N-(5-Phospho-D-ribosyl)anthranilate <=> 1-(2-Carboxyphenylamino)-1-deoxy-D-ribulose 5-phosphate (R03509, EC 5.3.1.24). Catalysed by phosphoribosylanthranilate isomerase: Halxa_1085.
4. 1-(2-Carboxyphenylamino)-1-deoxy-D-ribulose 5-phosphate <=> Indoleglycerol phosphate. 1-(2-Carboxyphenylamino)-1-deoxy-D-ribulose 5-phosphate <=> Indoleglycerol phosphate + CO2 + H2O (R03508, EC 4.1.1.48). Catalysed by indole-3-glycerol phosphate synthase: Halxa_4016.
5. Indoleglycerol phosphate <=> L-Tryptophan. L-Serine + Indoleglycerol phosphate <=> L-Tryptophan + D-Glyceraldehyde 3-phosphate + H2O (R02722, EC 4.2.1.20). Catalysed by tryptophan synthase alpha chain: Halxa_4014; tryptophan synthase beta chain: Halxa_3729, Halxa_4015.

## Threonine biosynthesis, aspartate => homoserine => threonine (module M00018, complete in this genome)
1. L-Aspartate <=> 4-Phospho-L-aspartate. ATP + L-Aspartate <=> ADP + 4-Phospho-L-aspartate (R00480, EC 2.7.2.4). Catalysed by aspartate kinase: Halxa_1427.
2. 4-Phospho-L-aspartate <=> L-Aspartate 4-semialdehyde. L-Aspartate 4-semialdehyde + Orthophosphate + NADP+ <=> 4-Phospho-L-aspartate + NADPH + H+ (R02291, EC 1.2.1.11). Catalysed by aspartate-semialdehyde dehydrogenase: Halxa_1109.
3. L-Aspartate 4-semialdehyde <=> L-Homoserine. L-Homoserine + NAD+ <=> L-Aspartate 4-semialdehyde + NADH + H+ (R01773, EC 1.1.1.3). Catalysed by homoserine dehydrogenase: Halxa_3825. Alternatively: L-Homoserine + NADP+ <=> L-Aspartate 4-semialdehyde + NADPH + H+ (R01775, EC 1.1.1.3). Catalysed by homoserine dehydrogenase: Halxa_3825.
4. L-Homoserine <=> O-Phospho-L-homoserine. ATP + L-Homoserine <=> ADP + O-Phospho-L-homoserine (R01771, EC 2.7.1.39). Catalysed by homoserine kinase: Halxa_2077.
5. O-Phospho-L-homoserine <=> L-Threonine. O-Phospho-L-homoserine + H2O <=> L-Threonine + Orthophosphate (R01466, EC 4.2.3.1). Catalysed by threonine synthase: Halxa_1384, Halxa_2009, Halxa_2185, Halxa_2473.

## C5 isoprenoid biosynthesis, mevalonate pathway, archaea (module M00849, complete in this genome)
1. Acetyl-CoA <=> Acetoacetyl-CoA. 2 Acetyl-CoA <=> CoA + Acetoacetyl-CoA (R00238, EC 2.3.1.16, 2.3.1.9). Catalysed by acetyl-CoA C-acetyltransferase: Halxa_3029, Halxa_3137, Halxa_3951; acetyl-CoA acyltransferase: Halxa_1757.
2. Acetoacetyl-CoA + Acetyl-CoA <=> (S)-3-Hydroxy-3-methylglutaryl-CoA. (S)-3-Hydroxy-3-methylglutaryl-CoA + CoA <=> Acetyl-CoA + H2O + Acetoacetyl-CoA (R01978, EC 2.3.3.10). Catalysed by hydroxymethylglutaryl-CoA synthase: Halxa_0770.
3. (S)-3-Hydroxy-3-methylglutaryl-CoA <=> (R)-Mevalonate. Reaction R02082 or R02081. No gene is listed for this step.
4. (R)-Mevalonate <=> (R)-5-Phosphomevalonate. ATP + (R)-Mevalonate <=> ADP + (R)-5-Phosphomevalonate (R02245, EC 2.7.1.36). Catalysed by mevalonate kinase: Halxa_0731.
5. (R)-5-Phosphomevalonate <=> trans-Anhydromevalonate 5-phosphate. Reaction R12894. No gene is listed for this step.
6. trans-Anhydromevalonate 5-phosphate <=> Isopentenyl phosphate. Reaction R12895. No gene is listed for this step.
* Alternative to steps 5-6: (R)-5-Phosphomevalonate <=> Isopentenyl phosphate. (R)-5-Phosphomevalonate + ATP <=> Isopentenyl phosphate + ADP + Orthophosphate + CO2 (R10561, EC 4.1.1.99). Catalysed by phosphomevalonate decarboxylase: Halxa_3857.
7. From the product of step 3: (R)-Mevalonate <=> (R)-Mevalonate 3-phosphate. Reaction R10779. No gene is listed for this step.
8. (R)-Mevalonate 3-phosphate <=> (R)-Mevalonate 3,5-bisphosphate. Reaction R10780. No gene is listed for this step.
9. (R)-Mevalonate 3,5-bisphosphate <=> Isopentenyl phosphate. Reaction R10781. No gene is listed for this step.
10. Isopentenyl phosphate <=> Isopentenyl diphosphate. ATP + Isopentenyl phosphate <=> ADP + Isopentenyl diphosphate (R10093, EC 2.7.4.26). Catalysed by isopentenyl phosphate kinase: Halxa_0730.
11. Isopentenyl diphosphate <=> Dimethylallyl diphosphate (R01123, EC 5.3.3.2). Catalysed by isopentenyl-diphosphate Delta-isomerase: Halxa_3641.

## Bacterioruberin biosynthesis, archaea, lycopene => bacterioruberin (module M01041, complete in this genome)
1. Lycopene <=> Dihydroisopentenyldehydrorhodopin. Dimethylallyl diphosphate + Lycopene + H2O <=> Dihydroisopentenyldehydrorhodopin + Diphosphate (R12285, EC 2.5.1.150). Catalysed by lycopene elongase/hydratase (dihydrobisanhydrobacterioruberin-forming): Halxa_2221.
2. Dihydroisopentenyldehydrorhodopin <=> Isopentenyldehydrorhodopin. Dihydroisopentenyldehydrorhodopin + Acceptor <=> Isopentenyldehydrorhodopin + Reduced acceptor (R12708, EC 1.3.99.37). Catalysed by 1-hydroxy-2-isopentenylcarotenoid 3,4-desaturase: Halxa_2222.
3. Isopentenyldehydrorhodopin <=> Dihydrobisanhydrobacterioruberin. Dimethylallyl diphosphate + Isopentenyldehydrorhodopin + H2O <=> Dihydrobisanhydrobacterioruberin + Diphosphate (R12286, EC 2.5.1.150). Catalysed by lycopene elongase/hydratase (dihydrobisanhydrobacterioruberin-forming): Halxa_2221.
4. Dihydrobisanhydrobacterioruberin <=> Bisanhydrobacterioruberin. Dihydrobisanhydrobacterioruberin + Acceptor <=> Bisanhydrobacterioruberin + Reduced acceptor (R12709, EC 1.3.99.37). Catalysed by 1-hydroxy-2-isopentenylcarotenoid 3,4-desaturase: Halxa_2222.
5. Bisanhydrobacterioruberin <=> Monoanhydrobacterioruberin. Monoanhydrobacterioruberin <=> Bisanhydrobacterioruberin + H2O (R12712, EC 4.2.1.161). Catalysed by bisanhydrobacterioruberin hydratase: Halxa_2220.
6. Monoanhydrobacterioruberin <=> Bacterioruberin. Bacterioruberin <=> Monoanhydrobacterioruberin + H2O (R12711, EC 4.2.1.161). Catalysed by bisanhydrobacterioruberin hydratase: Halxa_2220.

## Leucine biosynthesis, 2-oxoisovalerate => 2-oxoisocaproate (module M00432, complete in this genome)
1. 3-Methyl-2-oxobutanoic acid + Acetyl-CoA <=> alpha-Isopropylmalate. alpha-Isopropylmalate + CoA <=> Acetyl-CoA + 3-Methyl-2-oxobutanoic acid + H2O (R01213, EC 2.3.3.13). Catalysed by 2-isopropylmalate synthase: Halxa_2391.
2. alpha-Isopropylmalate <=> (2R,3S)-3-Isopropylmalate. alpha-Isopropylmalate <=> 2-Isopropylmaleate + H2O (R03968, EC 4.2.1.33). Catalysed by 3-isopropylmalate/(R)-2-methylmalate dehydratase large subunit: Halxa_2396; 3-isopropylmalate/(R)-2-methylmalate dehydratase small subunit: Halxa_2397. Then: (2R,3S)-3-Isopropylmalate <=> 2-Isopropylmaleate + H2O (R04001, EC 4.2.1.33). Catalysed by 3-isopropylmalate/(R)-2-methylmalate dehydratase large subunit: Halxa_2396; 3-isopropylmalate/(R)-2-methylmalate dehydratase small subunit: Halxa_2397.
3. (2R,3S)-3-Isopropylmalate => 4-Methyl-2-oxopentanoate. (2R,3S)-3-Isopropylmalate + NAD+ <=> (2S)-2-Isopropyl-3-oxosuccinate + NADH + H+ (R04426, EC 1.1.1.85). Catalysed by 3-isopropylmalate dehydrogenase: Halxa_2400. Then: 4-Methyl-2-oxopentanoate + CO2 <=> (2S)-2-Isopropyl-3-oxosuccinate (R01652). Non-enzymatic.

## C10-C20 isoprenoid biosynthesis, bacteria (module M00364, complete in this genome)
1. Dimethylallyl diphosphate + Isopentenyl diphosphate <=> Geranyl diphosphate. Dimethylallyl diphosphate + Isopentenyl diphosphate <=> Diphosphate + Geranyl diphosphate (R01658, EC 2.5.1.1). Catalysed by geranylgeranyl diphosphate synthase, type I: Halxa_0727, Halxa_1817, Halxa_3852.
2. Geranyl diphosphate + Isopentenyl diphosphate <=> trans,trans-Farnesyl diphosphate. Geranyl diphosphate + Isopentenyl diphosphate <=> Diphosphate + trans,trans-Farnesyl diphosphate (R02003, EC 2.5.1.10). Catalysed by geranylgeranyl diphosphate synthase, type I: Halxa_0727, Halxa_1817, Halxa_3852.
3. trans,trans-Farnesyl diphosphate + Isopentenyl diphosphate <=> Geranylgeranyl diphosphate. trans,trans-Farnesyl diphosphate + Isopentenyl diphosphate <=> Diphosphate + Geranylgeranyl diphosphate (R02061, EC 2.5.1.29). Catalysed by geranylgeranyl diphosphate synthase, type I: Halxa_0727, Halxa_1817, Halxa_3852.

## Cysteine biosynthesis, serine => cysteine (module M00021, complete in this genome)
1. L-Serine <=> O-Acetyl-L-serine. L-Serine + Acetyl-CoA <=> O-Acetyl-L-serine + CoA (R00586, EC 2.3.1.30). Catalysed by serine O-acetyltransferase: Halxa_1457.
2. O-Acetyl-L-serine + Hydrogen sulfide <=> L-Cysteine. O-Acetyl-L-serine + Hydrogen sulfide <=> L-Cysteine + Acetate (R00897, EC 2.5.1.47). Catalysed by cysteine synthase: Halxa_3102.

## Heme biosynthesis, plants and bacteria, glutamate => heme (module M00121, partly present)
1. L-Glutamate <=> L-Glutamyl-tRNA(Glu). tRNA(Glu) + L-Glutamate + ATP <=> L-Glutamyl-tRNA(Glu) + Diphosphate + AMP (R05578, EC 6.1.1.17). Catalysed by glutamyl-tRNA synthetase: Halxa_0725.
2. L-Glutamyl-tRNA(Glu) <=> (S)-4-Amino-5-oxopentanoate. L-Glutamyl-tRNA(Glu) + NADPH + H+ <=> (S)-4-Amino-5-oxopentanoate + tRNA(Glu) + NADP+ (R04109, EC 1.2.1.70). Catalysed by glutamyl-tRNA reductase: Halxa_2125.
3. (S)-4-Amino-5-oxopentanoate <=> 5-Aminolevulinate. 5-Aminolevulinate <=> (S)-4-Amino-5-oxopentanoate (R02272, EC 5.4.3.8). Catalysed by glutamate-1-semialdehyde 2,1-aminomutase: Halxa_1518.
4. 5-Aminolevulinate <=> Porphobilinogen. 2 5-Aminolevulinate <=> Porphobilinogen + 2 H2O (R00036, EC 4.2.1.24). Catalysed by porphobilinogen synthase: Halxa_1520.
5. Porphobilinogen <=> Hydroxymethylbilane. 4 Porphobilinogen + H2O <=> Hydroxymethylbilane + 4 Ammonia (R00084, EC 2.5.1.61). Catalysed by hydroxymethylbilane synthase: Halxa_1514.
6. Hydroxymethylbilane <=> Uroporphyrinogen III. Hydroxymethylbilane <=> Uroporphyrinogen III + H2O (R03165, EC 4.2.1.75). Catalysed by uroporphyrinogen-III synthase: Halxa_1512.
7. Uroporphyrinogen III <=> Coproporphyrinogen III. Uroporphyrinogen III <=> Coproporphyrinogen III + 4 CO2 (R03197, EC 4.1.1.37). Catalysed by uroporphyrinogen decarboxylase: Halxa_0319.
8. Coproporphyrinogen III <=> Protoporphyrinogen IX. Reaction R03220 or R06895. No gene is listed for this step.
9. Protoporphyrinogen IX <=> Protoporphyrin. Protoporphyrinogen IX + 3 Oxygen <=> Protoporphyrin + 3 Hydrogen peroxide (R03222, EC 1.3.3.4). Catalysed by protoporphyrinogen/coproporphyrinogen III oxidase: Halxa_0317. Alternatively: Protoporphyrinogen IX + 3 Quinone <=> Protoporphyrin + 3 Hydroquinone (R09489, EC 1.3.5.3). Catalysed by menaquinone-dependent protoporphyrinogen oxidase: Halxa_0149, Halxa_0493.
10. Protoporphyrin <=> Heme. Protoporphyrin + Fe2+ <=> Heme + 2 H+ (R00310, EC 4.98.1.1). Catalysed by protoporphyrin/coproporphyrin ferrochelatase: Halxa_0318.

## Siroheme biosynthesis, glutamyl-tRNA => siroheme (module M00846, partly present)
1. L-Glutamyl-tRNA(Glu) <=> (S)-4-Amino-5-oxopentanoate. Reaction R04109 (Halxa_2125), as in step 2 of module M00121.
2. (S)-4-Amino-5-oxopentanoate <=> 5-Aminolevulinate. Reaction R02272 (Halxa_1518), as in step 3 of module M00121.
3. 5-Aminolevulinate <=> Porphobilinogen. Reaction R00036 (Halxa_1520), as in step 4 of module M00121.
4. Porphobilinogen <=> Hydroxymethylbilane. Reaction R00084 (Halxa_1514), as in step 5 of module M00121.
5. Hydroxymethylbilane <=> Uroporphyrinogen III. Reaction R03165 (Halxa_1512), as in step 6 of module M00121.
6. Uroporphyrinogen III <=> Precorrin 2. 2 S-Adenosyl-L-methionine + Uroporphyrinogen III <=> 2 S-Adenosyl-L-homocysteine + Precorrin 2 (R03194, EC 2.1.1.107). Catalysed by uroporphyrin-III C-methyltransferase: Halxa_1513.
7. Precorrin 2 <=> Sirohydrochlorin. Precorrin 2 + NAD+ <=> Sirohydrochlorin + NADH + H+ (R03947, EC 1.3.1.76). Catalysed by precorrin-2 dehydrogenase: Halxa_2124.
8. Sirohydrochlorin <=> Siroheme. Reaction R02864. No gene is listed for this step.

## Lysine biosynthesis, DAP aminotransferase pathway, aspartate => lysine (module M00527, partly present)
1. L-Aspartate <=> 4-Phospho-L-aspartate. Reaction R00480 (Halxa_1427), as in step 1 of module M00018.
2. 4-Phospho-L-aspartate <=> L-Aspartate 4-semialdehyde. Reaction R02291 (Halxa_1109), as in step 2 of module M00018.
3. L-Aspartate 4-semialdehyde <=> (2S,4S)-4-Hydroxy-2,3,4,5-tetrahydrodipicolinate. L-Aspartate 4-semialdehyde + Pyruvate <=> (2S,4S)-4-Hydroxy-2,3,4,5-tetrahydrodipicolinate + H2O (R10147, EC 4.3.3.7). Catalysed by 4-hydroxy-tetrahydrodipicolinate synthase: Halxa_0387, Halxa_0393, Halxa_2109, Halxa_3660.
4. (2S,4S)-4-Hydroxy-2,3,4,5-tetrahydrodipicolinate <=> 2,3,4,5-Tetrahydrodipicolinate. 2,3,4,5-Tetrahydrodipicolinate + NAD+ + H2O <=> (2S,4S)-4-Hydroxy-2,3,4,5-tetrahydrodipicolinate + NADH + H+ (R04198, EC 1.17.1.8). Catalysed by 4-hydroxy-tetrahydrodipicolinate reductase: Halxa_3659. Alternatively: 2,3,4,5-Tetrahydrodipicolinate + NADP+ + H2O <=> (2S,4S)-4-Hydroxy-2,3,4,5-tetrahydrodipicolinate + NADPH + H+ (R04199, EC 1.17.1.8). Catalysed by 4-hydroxy-tetrahydrodipicolinate reductase: Halxa_3659.
5. 2,3,4,5-Tetrahydrodipicolinate <=> LL-2,6-Diaminoheptanedioate. Reaction R07613. No gene is listed for this step.
6. LL-2,6-Diaminoheptanedioate <=> meso-2,6-Diaminoheptanedioate. Reaction R02735. No gene is listed for this step.
7. meso-2,6-Diaminoheptanedioate <=> L-Lysine. meso-2,6-Diaminoheptanedioate <=> L-Lysine + CO2 (R00451, EC 4.1.1.20). Catalysed by diaminopimelate decarboxylase: Halxa_3656.

## Menaquinone biosynthesis, chorismate (+ polyprenyl-PP) => menaquinol (module M00116, partly present)
1. Chorismate <=> Isochorismate (R01717, EC 5.4.4.2). Catalysed by menaquinone-specific isochorismate synthase: Halxa_3300.
2. Isochorismate <=> 2-Succinyl-5-enolpyruvyl-6-hydroxy-3-cyclohexene-1-carboxylate. Isochorismate + 2-Oxoglutarate <=> 2-Succinyl-5-enolpyruvyl-6-hydroxy-3-cyclohexene-1-carboxylate + CO2 (R08165, EC 2.2.1.9). Catalysed by 2-succinyl-5-enolpyruvyl-6-hydroxy-3-cyclohexene-1-carboxylate synthase: Halxa_3299.
3. 2-Succinyl-5-enolpyruvyl-6-hydroxy-3-cyclohexene-1-carboxylate <=> (1R,6R)-6-Hydroxy-2-succinylcyclohexa-2,4-diene-1-carboxylate. Reaction R08166. No gene is listed for this step.
4. (1R,6R)-6-Hydroxy-2-succinylcyclohexa-2,4-diene-1-carboxylate <=> 2-Succinylbenzoate. 2-Succinylbenzoate + H2O <=> (1R,6R)-6-Hydroxy-2-succinylcyclohexa-2,4-diene-1-carboxylate (R04031, EC 4.2.1.113). Catalysed by o-succinylbenzoate synthase: Halxa_3291.
5. 2-Succinylbenzoate <=> 2-Succinylbenzoyl-CoA. ATP + 2-Succinylbenzoate + CoA <=> AMP + Diphosphate + 2-Succinylbenzoyl-CoA (R04030, EC 6.2.1.26). Catalysed by o-succinylbenzoate---CoA ligase: Halxa_3290.
6. 2-Succinylbenzoyl-CoA <=> 1,4-Dihydroxy-2-naphthoyl-CoA. 2-Succinylbenzoyl-CoA <=> 1,4-Dihydroxy-2-naphthoyl-CoA + H2O (R07263, EC 4.1.3.36). Catalysed by naphthoate synthase: Halxa_3295.
7. 1,4-Dihydroxy-2-naphthoyl-CoA <=> 1,4-Dihydroxy-2-naphthoate. Reaction R07262. No gene is listed for this step.
8. 1,4-Dihydroxy-2-naphthoate + all-trans-Polyprenyl diphosphate <=> Demethylmenaquinol. all-trans-Polyprenyl diphosphate + 1,4-Dihydroxy-2-naphthoate <=> Demethylmenaquinol + Diphosphate + CO2 (R10757, EC 2.5.1.74). Catalysed by 1,4-dihydroxy-2-naphthoate polyprenyltransferase: Halxa_3292.
9. Demethylmenaquinol <=> Menaquinol. Reaction R09736. No gene is listed for this step.

## Shikimate pathway, phosphoenolpyruvate + erythrose-4P => chorismate (module M00022, partly present)
1. Phosphoenolpyruvate + D-Erythrose 4-phosphate <=> 2-Dehydro-3-deoxy-D-arabino-heptonate 7-phosphate. Reaction R01826. No gene is listed for this step.
2. 2-Dehydro-3-deoxy-D-arabino-heptonate 7-phosphate <=> 3-Dehydroquinate. Reaction R03083. No gene is listed for this step.
3. 3-Dehydroquinate <=> 3-Dehydroshikimate. 3-Dehydroquinate <=> 3-Dehydroshikimate + H2O (R03084, EC 4.2.1.10). Catalysed by 3-dehydroquinate dehydratase I: Halxa_4004.
4. 3-Dehydroshikimate <=> Shikimate. Shikimate + NADP+ <=> 3-Dehydroshikimate + NADPH + H+ (R02413, EC 1.1.1.25). Catalysed by shikimate dehydrogenase: Halxa_3969.
5. Shikimate <=> Shikimate 3-phosphate. ATP + Shikimate <=> ADP + Shikimate 3-phosphate (R02412, EC 2.7.1.71). Catalysed by shikimate kinase: Halxa_2985.
6. Shikimate 3-phosphate <=> 5-O-(1-Carboxyvinyl)-3-phosphoshikimate. Phosphoenolpyruvate + Shikimate 3-phosphate <=> Orthophosphate + 5-O-(1-Carboxyvinyl)-3-phosphoshikimate (R03460, EC 2.5.1.19). Catalysed by 3-phosphoshikimate 1-carboxyvinyltransferase: Halxa_2828.
7. 5-O-(1-Carboxyvinyl)-3-phosphoshikimate <=> Chorismate. 5-O-(1-Carboxyvinyl)-3-phosphoshikimate <=> Chorismate + Orthophosphate (R01714, EC 4.2.3.5). Catalysed by chorismate synthase: Halxa_2825.

## Ornithine-ammonia cycle (module M00978, partly present)
1. Ammonia <=> L-Glutamine. ATP + L-Glutamate + Ammonia <=> ADP + Orthophosphate + L-Glutamine (R00253, EC 6.3.1.2). Catalysed by glutamine synthetase: Halxa_2030, Halxa_2966.
2. L-Glutamine <=> Carbamoyl phosphate. 2 ATP + L-Glutamine + HCO3- + H2O <=> 2 ADP + Orthophosphate + L-Glutamate + Carbamoyl phosphate (R00575, EC 6.3.5.5). Catalysed by carbamoyl-phosphate synthase large subunit: Halxa_3859; carbamoyl-phosphate synthase small subunit: Halxa_3645.
3. Carbamoyl phosphate <=> L-Citrulline. Carbamoyl phosphate + L-Ornithine <=> Orthophosphate + L-Citrulline (R01398, EC 2.1.3.3). Catalysed by ornithine carbamoyltransferase: Halxa_1383.
4. L-Citrulline <=> N-(L-Arginino)succinate. ATP + L-Citrulline + L-Aspartate <=> AMP + Diphosphate + N-(L-Arginino)succinate (R01954, EC 6.3.4.5). Catalysed by argininosuccinate synthase: Halxa_1375.
5. N-(L-Arginino)succinate <=> L-Arginine. N-(L-Arginino)succinate <=> Fumarate + L-Arginine (R01086, EC 4.3.2.1). Catalysed by argininosuccinate lyase: Halxa_1376.
6. L-Arginine <=> CO2 + Ammonia. Reaction R13308. No gene is listed for this step.

## Glyoxylate cycle (module M00012, partly present)
1. Acetyl-CoA + Oxaloacetate <=> Citrate. Citrate + CoA <=> Acetyl-CoA + H2O + Oxaloacetate (R00351, EC 2.3.3.5). Catalysed by 2-methylcitrate synthase: Halxa_1974.
2. Citrate <=> cis-Aconitate. Citrate <=> cis-Aconitate + H2O (R01325, EC 4.2.1.3). Catalysed by aconitate hydratase A / 2-methylisocitrate dehydratase: Halxa_3558.
3. cis-Aconitate <=> Isocitrate. Isocitrate <=> cis-Aconitate + H2O (R01900, EC 4.2.1.3). Catalysed by aconitate hydratase A / 2-methylisocitrate dehydratase: Halxa_3558.
4. Isocitrate <=> Glyoxylate. Reaction R00479. No gene is listed for this step.
5. Acetyl-CoA + Glyoxylate => (S)-Malate. Reaction R00472 or R00473 then R10612. No gene is listed for this step.
6. (S)-Malate <=> Oxaloacetate. (S)-Malate + NAD+ <=> Oxaloacetate + NADH + H+ (R00342, EC 1.1.1.37). Catalysed by malate dehydrogenase: Halxa_1475.

## Pantothenate biosynthesis, valine/L-aspartate => pantothenate (module M00119, partly present)
1. L-Valine <=> 3-Methyl-2-oxobutanoic acid. Reaction R01214 (Halxa_2280, Halxa_3973), as in step 5 of module M00019.
2. 3-Methyl-2-oxobutanoic acid <=> 2-Dehydropantoate. 5,10-Methylenetetrahydrofolate + 3-Methyl-2-oxobutanoic acid + H2O <=> Tetrahydrofolate + 2-Dehydropantoate (R01226, EC 2.1.2.11). Catalysed by 3-methyl-2-oxobutanoate hydroxymethyltransferase: Halxa_0794.
3. 2-Dehydropantoate <=> (R)-Pantoate. (R)-Pantoate + NADP+ <=> 2-Dehydropantoate + NADPH + H+ (R02472, EC 1.1.1.169). Catalysed by 2-dehydropantoate 2-reductase: Halxa_1504.
4. New starting compound: L-Aspartate <=> beta-Alanine. L-Aspartate <=> beta-Alanine + CO2 (R00489, EC 4.1.1.11). Catalysed by tyrosine decarboxylase / aspartate 1-decarboxylase: Halxa_3903.
5. (R)-Pantoate + beta-Alanine <=> Pantothenate. Reaction R02473. No gene is listed for this step.

## Phenylalanine biosynthesis, chorismate => phenylpyruvate => phenylalanine (module M00024, partly present)
1. Chorismate <=> Prephenate (R01715, EC 5.4.99.5). Catalysed by chorismate mutase: Halxa_2986.
2. Prephenate <=> Phenylpyruvate. Prephenate <=> Phenylpyruvate + H2O + CO2 (R01373, EC 4.2.1.51). Catalysed by prephenate dehydratase: Halxa_1161.
3. Phenylpyruvate <=> L-Phenylalanine. L-Phenylalanine + 2-Oxoglutarate <=> Phenylpyruvate + L-Glutamate (R00694, EC 2.6.1.1, 2.6.1.9). Catalysed by aspartate aminotransferase: Halxa_2643, Halxa_3831, Halxa_4235; histidinol-phosphate aminotransferase: Halxa_2505.

## Zeaxanthin biosynthesis, lycopene => beta-carotene => zeaxanthin (module M01045, partly present)
1. Lycopene <=> gamma-Carotene (R05341, EC 5.5.1.19). Catalysed by lycopene beta-cyclase: Halxa_3250.
2. gamma-Carotene <=> beta-Carotene (R03824, EC 5.5.1.19). Catalysed by lycopene beta-cyclase: Halxa_3250.
3. beta-Carotene <=> beta-Cryptoxanthin. Reaction R07558. No gene is listed for this step.
4. beta-Cryptoxanthin <=> Zeaxanthin. Reaction R07559. No gene is listed for this step.

## Further reactions
* trans,trans-Farnesyl diphosphate <=> Presqualene diphosphate. 2 trans,trans-Farnesyl diphosphate <=> Diphosphate + Presqualene diphosphate (R00702, EC 2.5.1.21). Catalysed by farnesyl-diphosphate farnesyltransferase: Halxa_2641.
* Presqualene diphosphate <=> Squalene. Presqualene diphosphate + NADPH + H+ <=> Diphosphate + Squalene + NADP+ (R02872, EC 2.5.1.21). Catalysed by farnesyl-diphosphate farnesyltransferase: Halxa_2641.
* 3-Oxo-OPC8-CoA <=> OPC6-CoA. OPC6-CoA + Acetyl-CoA <=> CoA + 3-Oxo-OPC8-CoA (R07891, EC 2.3.1.16). Catalysed by acetyl-CoA acyltransferase: Halxa_1757.
* 3-Oxo-OPC6-CoA <=> OPC4-CoA. OPC4-CoA + Acetyl-CoA <=> CoA + 3-Oxo-OPC6-CoA (R07895, EC 2.3.1.16). Catalysed by acetyl-CoA acyltransferase: Halxa_1757.
* 3-Oxo-OPC4-CoA <=> (+)-7-Isojasmonic acid CoA. (+)-7-Isojasmonic acid CoA + Acetyl-CoA <=> CoA + 3-Oxo-OPC4-CoA (R07899, EC 2.3.1.16). Catalysed by acetyl-CoA acyltransferase: Halxa_1757.
* Geranylgeranyl diphosphate <=> Prephytoene diphosphate. 2 Geranylgeranyl diphosphate <=> Diphosphate + Prephytoene diphosphate (R02065, EC 2.5.1.32). Catalysed by 15-cis-phytoene synthase: Halxa_2218.
* Prephytoene diphosphate <=> 15-cis-Phytoene. Prephytoene diphosphate <=> Diphosphate + 15-cis-Phytoene (R04218, EC 2.5.1.32). Catalysed by 15-cis-phytoene synthase: Halxa_2218.
* 2-Phosphoglycolate <=> Glycolate. 2-Phosphoglycolate + H2O <=> Glycolate + Orthophosphate (R01334, EC 3.1.3.18). Catalysed by phosphoglycolate phosphatase: Halxa_0792, Halxa_2128; phosphoglycolate phosphatase: Halxa_2295.
* Hydrogen peroxide <=> Oxygen. 2 Hydrogen peroxide <=> Oxygen + 2 H2O (R00009, EC 1.11.1.6). Catalysed by catalase: Halxa_2978.
* Glyoxylate + L-Glutamate <=> 2-Oxoglutarate + Glycine. Glycine + 2-Oxoglutarate <=> Glyoxylate + L-Glutamate (R00372, EC 2.6.1.44). Catalysed by alanine-glyoxylate transaminase / serine-glyoxylate transaminase / serine-pyruvate transaminase: Halxa_3380.
* Glycine <=> L-Serine. 5,10-Methylenetetrahydrofolate + Glycine + H2O <=> Tetrahydrofolate + L-Serine (R00945, EC 2.1.2.1). Catalysed by glycine hydroxymethyltransferase: Halxa_1395, Halxa_3127.
* L-Serine + Glyoxylate <=> Hydroxypyruvate + Glycine (R00588, EC 2.6.1.45). Catalysed by alanine-glyoxylate transaminase / serine-glyoxylate transaminase / serine-pyruvate transaminase: Halxa_3380.
* Glycine <=> Ammonia. Glycine + Tetrahydrofolate + NAD+ <=> 5,10-Methylenetetrahydrofolate + Ammonia + CO2 + NADH + H+ (R01221, EC 1.4.1.27). Catalysed by glycine cleavage system P protein (glycine dehydrogenase) subunit 1: Halxa_0776; glycine cleavage system P protein (glycine dehydrogenase) subunit 2: Halxa_0777; dihydrolipoyl dehydrogenase: Halxa_1118; glycine cleavage system T protein (aminomethyltransferase): Halxa_0800, Halxa_3482; glycine cleavage system H protein: Halxa_0801.
* D-Ribulose 5-phosphate <=> L-3,4-Dihydroxybutan-2-one 4-phosphate. D-Ribulose 5-phosphate <=> L-3,4-Dihydroxybutan-2-one 4-phosphate + Formate (R07281, EC 4.1.99.12). Catalysed by 3,4-dihydroxy 2-butanone 4-phosphate synthase: Halxa_2283.
* 5-Amino-6-(1-D-ribitylamino)uracil + L-3,4-Dihydroxybutan-2-one 4-phosphate <=> 6,7-Dimethyl-8-(D-ribityl)lumazine. 5-Amino-6-(1-D-ribitylamino)uracil + L-3,4-Dihydroxybutan-2-one 4-phosphate <=> 6,7-Dimethyl-8-(D-ribityl)lumazine + 2 H2O + Orthophosphate (R04457, EC 2.5.1.78). Catalysed by 6,7-dimethyl-8-ribityllumazine synthase: Halxa_3830.
* 6,7-Dimethyl-8-(D-ribityl)lumazine <=> Riboflavin. 2 6,7-Dimethyl-8-(D-ribityl)lumazine <=> Riboflavin + 5-Amino-6-(1-D-ribitylamino)uracil (R00066, EC 2.5.1.9). Catalysed by riboflavin synthase: Halxa_1988.
* FMN <=> FAD. ATP + FMN <=> Diphosphate + FAD (R00161, EC 2.7.7.2). Catalysed by FAD synthetase: Halxa_1407, Halxa_2717.
* D-Mannose 6-phosphate <=> D-Mannose 1-phosphate (R01818, EC 5.4.2.8). Catalysed by phosphomannomutase / phosphoglucomutase: Halxa_1213.
* Indoleglycerol phosphate <=> Indole. Indoleglycerol phosphate <=> Indole + D-Glyceraldehyde 3-phosphate (R02340, EC 4.2.1.20). Catalysed by tryptophan synthase alpha chain: Halxa_4014; tryptophan synthase beta chain: Halxa_3729, Halxa_4015.
* L-Methionine <=> S-Adenosyl-L-methionine. Orthophosphate + Diphosphate + S-Adenosyl-L-methionine <=> ATP + L-Methionine + H2O (R00177, EC 2.5.1.6). Catalysed by S-adenosylmethionine synthetase: Halxa_3189.
* D-Glucose 1-phosphate <=> dTDP-glucose. dTTP + D-Glucose 1-phosphate <=> Diphosphate + dTDP-glucose (R02328, EC 2.7.7.24). Catalysed by glucose-1-phosphate thymidylyltransferase: Halxa_0119, Halxa_0348, Halxa_2349, Halxa_2372, Halxa_2374, Halxa_3979; UDP-N-acetylglucosamine diphosphorylase / glucose-1-phosphate thymidylyltransferase / UDP-N-acetylgalactosamine diphosphorylase / glucosamine-1-phosphate N-acetyltransferase / galactosamine-1-phosphate N-acetyltransferase: Halxa_3081.
* Fe-coproporphyrin III <=> Heme. Fe-coproporphyrin III + 2 S-Adenosyl-L-methionine <=> Heme + 2 CO2 + 2 5'-Deoxyadenosine + 2 L-Methionine (R12002, EC 1.3.98.6). Catalysed by AdoMet-dependent heme synthase: Halxa_2697.
* Fe-coproporphyrin III <=> Heme. Fe-coproporphyrin III + 2 Hydrogen peroxide <=> Heme + 2 CO2 + 4 H2O (R11522, EC 1.3.98.5). Catalysed by hydrogen peroxide-dependent heme synthase: Halxa_3477.
* L-Arogenate <=> L-Phenylalanine. L-Arogenate <=> L-Phenylalanine + H2O + CO2 (R00691, EC 4.2.1.51). Catalysed by prephenate dehydratase: Halxa_1161.
